One subsystem of iLB1027_lipid (pwendering/respiration_modelling), a genome-scale metabolic model of an organism or community that the file does not name: 23 reactions and 18 genes.

1. 1-deoxy-D-xylulose 5-phosphate synthase, EC 2.2.1.7
   H+ + Pyruvate + D-Glyceraldehyde 3-phosphate -> CO2 + 1-Deoxy-D-xylulose 5-phosphate  (chloroplast)
   Genes: 302101
   Note: Based on homology

2. 1-deoxy-D-xylulose-5-phosphate reductoisomerase, EC 1.1.1.267
   H+ + NADPH + 1-Deoxy-D-xylulose 5-phosphate <-> NADP+ + 2-C-Methyl-D-erythritol 4-phosphate  (chloroplast)
   Genes: 309037
   Note: Based on homology.

3. 2-C-methyl-D-erythritol 4-phosphate cytidylyltransferase, EC 2.7.7.60
   H+ + CTP + 2-C-Methyl-D-erythritol 4-phosphate <-> Diphosphate + 4-(Cytidine 5'-diphospho)-2-C-methyl-D-erythritol  (chloroplast)
   Genes: 304502
   Note: Based on homology.

4. 4-(cytidine 5'-diphospho)-2-C-methyl-D-erythritol kinase, EC 2.7.1.148
   ATP + 4-(Cytidine 5'-diphospho)-2-C-methyl-D-erythritol -> H+ + ADP + 2-Phospho-4-(cytidine 5'-diphospho)-2-C-methyl-D-erythritol  (chloroplast)
   Genes: 303578
   Note: Based on homology. Gene model in Pt3 seems to be fused to a cell cycle associated protein; most likely incorrectly. Probable N-term signal peptide is MYFASAHVLFLAALSREAVA-FT

5. 2-C-methyl-D-erythritol 2,4-cyclodiphosphate synthase, EC 4.6.1.12
   2-Phospho-4-(cytidine 5'-diphospho)-2-C-methyl-D-erythritol -> 2-C-Methyl-D-erythritol 2,4-cyclodiphosphate + CMP  (chloroplast)
   Genes: 311998
   Note: Based on homology.

6. 4-hydroxy-3-methylbut-2-en-1-yl-diphosphate:oxidized ferredoxin oxidoreductase, EC 1.17.7.1
   H+ + 2 Ferredoxin (reduced) [2Fe-2S] + 2-C-Methyl-D-erythritol 2,4-cyclodiphosphate -> H2O + 2 Ferredoxin (oxidized) [2Fe-2S] + 1-Hydroxy-2-methyl-2-butenyl 4-diphosphate  (chloroplast)
   Genes: 309877
   Note: Based on homology

7. isopentenyl-diphosphate synthase, EC 1.17.1.2
   H+ + NADPH + 1-Hydroxy-2-methyl-2-butenyl 4-diphosphate -> H2O + NADP+ + Isopentenyl diphosphate  (chloroplast)
   Genes: 303602
   Note: Based on homology.

8. isopentenyl-diphosphate Delta-isomerase, chloroplast, EC 5.3.3.2
   Isopentenyl diphosphate <-> Dimethylallyl diphosphate  (chloroplast)
   Genes: 311976
   Note: Based on homology. Fusion protein with 308303 according to: doi: 10.1111/nph.12917

9. geranyl pyrophosphate synthase, chloroplast, EC 2.5.1.1
   Isopentenyl diphosphate + Dimethylallyl diphosphate -> Diphosphate + Geranyl diphosphate  (chloroplast)
   Genes: 303654
   Note: Based on homology.

10. Farnesyl pyrophosphate synthase, EC 2.5.1.10
   Isopentenyl diphosphate + Geranyl diphosphate -> Diphosphate + trans,trans-Farnesyl diphosphate  (chloroplast)
   Genes: 303654
   Note: Based on homology.

11. geranylgeranyl diphosphate synthase, EC 2.5.1.29
   Isopentenyl diphosphate + trans,trans-Farnesyl diphosphate -> Diphosphate + Geranylgeranyl diphosphate  (chloroplast)
   Genes: 303654
   Note: Based on homology.

12. geranylgeranyl diphosphate reductase, EC 1.3.1.83
   3 H+ + 3 NADPH + Geranylgeranyl diphosphate <-> 3 NADP+ + Phytyl diphosphate  (chloroplast)
   Genes: 311019
   Note: Based on homology.

13. all-trans-nonaprenyl-diphosphate synthase [geranyl-diphosphate specific], EC 2.5.1.84
   7 Isopentenyl diphosphate + Geranyl diphosphate -> 7 Diphosphate + All-trans-Nonaprenyl diphosphate  (chloroplast)
   Genes: 306781
   Note: Based on homology.

14. dimethylallyl-diphosphate synthase, EC 1.17.1.2
   H+ + NADPH + 1-Hydroxy-2-methyl-2-butenyl 4-diphosphate -> H2O + NADP+ + Dimethylallyl diphosphate  (chloroplast)
   Genes: 303602
   Note: Based on homology.

15. all-trans-nonaprenyl-diphosphate synthase [geranyl-diphosphate specific], EC 2.5.1.84
   Geranyl diphosphate + 7 Isopentenyl diphosphate -> 7 Diphosphate + All-trans-Nonaprenyl diphosphate  (mitochondrion)
   Genes: 305271
   Note: Based on homology.

16. Hydroxymethylglutaryl CoA synthase, EC 2.3.3.10
   H2O + Acetyl-CoA + Acetoacetyl-CoA -> H+ + CoA + (S)-3-Hydroxy-3-methylglutaryl-CoA  (mitochondrion)
   Genes: 307351
   Note: Based on homology.

17. HMG CoA Reductase, EC 1.1.1.34
   2 H+ + 2 NADPH + (S)-3-Hydroxy-3-methylglutaryl-CoA -> 2 NADP+ + CoA + (R)-Mevalonate  (cytoplasm)
   Genes: 307410
   Note: Mevalonate pathway characterized here: doi: 10.1111/nph.12917.

18. Mevalonate kinase, EC 2.7.1.36
   ATP + (R)-Mevalonate -> H+ + ADP + (R)-5-Phosphomevalonate  (cytoplasm)
   Genes: 310900
   Note: Mevalonate pathway characterized here: doi: 10.1111/nph.12917.

19. 5-phosphomevalonate kinase, EC 2.7.4.2
   ATP + (R)-5-Phosphomevalonate -> ADP + (R)-5-Phosphomevalonate  (cytoplasm)
   Genes: 307701
   Note: Mevalonate pathway characterized here: doi: 10.1111/nph.12917.

20. Diphosphomevalonate decarboxylase, EC 4.1.1.33
   ATP + (R)-5-Phosphomevalonate -> Phosphate + ADP + CO2 + Isopentenyl diphosphate  (cytoplasm)
   Genes: 304129
   Note: Mevalonate pathway characterized here: doi: 10.1111/nph.12917.

21. Farnesyl pyrophosphate synthase, EC 2.5.1.10
   Isopentenyl diphosphate + Geranyl diphosphate -> Diphosphate + trans,trans-Farnesyl diphosphate  (cytoplasm)
   Genes: (300306) or (300306)
   Note: Based on homology.

22. Geranylgeranyl diphosphate synthase, EC 2.5.1.29
   Isopentenyl diphosphate + trans,trans-Farnesyl diphosphate -> Diphosphate + Geranylgeranyl diphosphate  (cytoplasm)
   Genes: (300306) or (300306)
   Note: Based on homology. ggdp_c is dead-end metabolite.

23. Geranyl pyrophosphate synthase, EC 2.5.1.1
   Isopentenyl diphosphate + Dimethylallyl diphosphate -> Diphosphate + Geranyl diphosphate  (cytoplasm)
   Genes: (300306) or (300306)
   Note: Based on homology.

Genes: 311976, 303654, 300306, 303602, 311019, 304502, 309037, 303578, 302101, 305271, 309877, 307351, 307410, 310900, 307701, 304129, 311998, 306781

Subsystem: Biosynthesis of steroids: Terpenoid backbone synthesis